Pathway: Teichoic acid biosynthesis - Saccharolobus islandicus M.16.4
KEGG pathway sid00552
Organism: Saccharolobus islandicus M.16.4 (Prokaryotes > Archaea > Thermoproteota > Saccharolobus)
Genes are placed on KEGG's reference pathway by orthology. The organism may not use every step.
Class: Metabolism > Glycan biosynthesis and metabolism

[Reactions]
* di-trans,poly-cis-Undecaprenyl diphosphate => di-trans,poly-cis-Undecaprenyl phosphate. di-trans,poly-cis-Undecaprenyl diphosphate + H2O <=> di-trans,poly-cis-Undecaprenyl phosphate + Orthophosphate (R05627, EC 3.6.1.27). Catalysed by undecaprenyl-diphosphatase: M164_0802.
